One subsystem of AGORA2 Clostridiaceae nov ERR2230154, a genome-scale metabolic model of Clostridiaceae nov ERR2230154, version 2.01: 18 reactions and 5 genes.

1. Hydrolysis of L-alanyl-L-aspartate, EC 3.4.11.23
   L-alanyl-L-aspartate + H2O <-> L-alanine + L-aspartate  (cytosol)
   Genes: (ERR2230154.contigs.RAST.CDS.814 or ERR2230154.contigs.RAST.CDS.1883) or ERR2230154.contigs.RAST.CDS.1202 or ERR2230154.contigs.RAST.CDS.2630 or ERR2230154.contigs.RAST.CDS.843

2. Hydrolysis of L-alanyl-L-glutamine, EC 3.4.11.23
   L-alanyl-L-glutamine + H2O <-> L-alanine + L-glutamine  (cytosol)
   Genes: (ERR2230154.contigs.RAST.CDS.814 or ERR2230154.contigs.RAST.CDS.1883) or ERR2230154.contigs.RAST.CDS.1202 or ERR2230154.contigs.RAST.CDS.2630 or ERR2230154.contigs.RAST.CDS.843

3. Hydrolysis of L-alanyl-L-glutamate, EC 3.4.11.23
   L-alanyl-L-glutamate + H2O <-> L-alanine + L-glutamate  (cytosol)
   Genes: (ERR2230154.contigs.RAST.CDS.814 or ERR2230154.contigs.RAST.CDS.1883) or ERR2230154.contigs.RAST.CDS.1202 or ERR2230154.contigs.RAST.CDS.2630 or ERR2230154.contigs.RAST.CDS.843

4. Hydrolysis of L-alanylglycine, EC 3.4.11.23
   L-alanylglycine + H2O <-> L-alanine + Glycine  (cytosol)
   Genes: (ERR2230154.contigs.RAST.CDS.1883 or ERR2230154.contigs.RAST.CDS.814) or ERR2230154.contigs.RAST.CDS.1202 or ERR2230154.contigs.RAST.CDS.2630 or ERR2230154.contigs.RAST.CDS.843

5. Hydrolysis of L-alanyl-L-histidine, EC 3.4.11.23
   L-alanyl-L-histidine + H2O <-> L-alanine + L-histidine  (cytosol)
   Genes: (ERR2230154.contigs.RAST.CDS.1883 or ERR2230154.contigs.RAST.CDS.814) or ERR2230154.contigs.RAST.CDS.1202 or ERR2230154.contigs.RAST.CDS.2630 or ERR2230154.contigs.RAST.CDS.843

6. Hydrolysis of L-alanyl-L-leucine, EC 3.4.11.23
   L-alanyl-L-leucine + H2O <-> L-alanine + L-leucine  (cytosol)
   Genes: (ERR2230154.contigs.RAST.CDS.1883 or ERR2230154.contigs.RAST.CDS.814) or ERR2230154.contigs.RAST.CDS.1202 or ERR2230154.contigs.RAST.CDS.2630 or ERR2230154.contigs.RAST.CDS.843

7. Hydrolysis of L-alanyl-L-threonine, EC 3.4.11.23
   L-alanyl-L-threonine + H2O <-> L-alanine + L-threonine  (cytosol)
   Genes: (ERR2230154.contigs.RAST.CDS.1883 or ERR2230154.contigs.RAST.CDS.814) or ERR2230154.contigs.RAST.CDS.1202 or ERR2230154.contigs.RAST.CDS.2630 or ERR2230154.contigs.RAST.CDS.843

8. Hydrolysis of L-methionyl-L-alanine, EC 3.4.11.23
   H2O + L-methionyl-L-alanine <-> L-alanine + L-methionine  (cytosol)
   Genes: (ERR2230154.contigs.RAST.CDS.814 or ERR2230154.contigs.RAST.CDS.1883) or ERR2230154.contigs.RAST.CDS.1202 or ERR2230154.contigs.RAST.CDS.2630 or ERR2230154.contigs.RAST.CDS.843

9. Hydrolysis of Glycyl-L-methionine, EC 3.4.11.23
   Glycyl-L-methionine + H2O <-> Glycine + L-methionine  (cytosol)
   Genes: (ERR2230154.contigs.RAST.CDS.1883 or ERR2230154.contigs.RAST.CDS.814) or ERR2230154.contigs.RAST.CDS.1202 or ERR2230154.contigs.RAST.CDS.2630 or ERR2230154.contigs.RAST.CDS.843

10. Hydrolysis of Glycyl-L-asparagine, EC 3.4.11.23
   Glycyl-L-asparagine + H2O <-> L-asparagine + Glycine  (cytosol)
   Genes: (ERR2230154.contigs.RAST.CDS.814 or ERR2230154.contigs.RAST.CDS.1883) or ERR2230154.contigs.RAST.CDS.1202 or ERR2230154.contigs.RAST.CDS.2630 or ERR2230154.contigs.RAST.CDS.843

11. Hydrolysis of Glycyl-L-aspartate, EC 3.4.11.23
   Glycyl-L-aspartate + H2O <-> L-aspartate + Glycine  (cytosol)
   Genes: (ERR2230154.contigs.RAST.CDS.814 or ERR2230154.contigs.RAST.CDS.1883) or ERR2230154.contigs.RAST.CDS.1202 or ERR2230154.contigs.RAST.CDS.2630 or ERR2230154.contigs.RAST.CDS.843

12. Hydrolysis of Glycyl-L-glutamine, EC 3.4.11.23
   Glycyl-L-glutamine + H2O <-> L-glutamine + Glycine  (cytosol)
   Genes: (ERR2230154.contigs.RAST.CDS.1883 or ERR2230154.contigs.RAST.CDS.814) or ERR2230154.contigs.RAST.CDS.1202 or ERR2230154.contigs.RAST.CDS.2630 or ERR2230154.contigs.RAST.CDS.843

13. Hydrolysis of Glycyl-L-glutamate, EC 3.4.11.23
   Glycyl-L-glutamate + H2O <-> L-glutamate + Glycine  (cytosol)
   Genes: (ERR2230154.contigs.RAST.CDS.1883 or ERR2230154.contigs.RAST.CDS.814) or ERR2230154.contigs.RAST.CDS.1202 or ERR2230154.contigs.RAST.CDS.2630 or ERR2230154.contigs.RAST.CDS.843

14. Hydrolysis of Glycylleucine, EC 3.4.11.2
   Glycylleucine + H2O <-> Glycine + L-leucine  (cytosol)
   Genes: (ERR2230154.contigs.RAST.CDS.1883 or ERR2230154.contigs.RAST.CDS.814) or ERR2230154.contigs.RAST.CDS.1202 or ERR2230154.contigs.RAST.CDS.2630 or ERR2230154.contigs.RAST.CDS.843

15. Hydrolysis of Glycylphenylalanine, EC 3.4.11.2
   Glycylphenylalanine + H2O <-> Glycine + L-phenylalanine  (cytosol)
   Genes: (ERR2230154.contigs.RAST.CDS.1883 or ERR2230154.contigs.RAST.CDS.814) or ERR2230154.contigs.RAST.CDS.1202 or ERR2230154.contigs.RAST.CDS.2630 or ERR2230154.contigs.RAST.CDS.843

16. Hydrolysis of Prolylglycine, EC 3.4.13.18
   Glycylproline + H2O <-> Glycine + L-proline  (cytosol)
   Genes: (ERR2230154.contigs.RAST.CDS.1883 or ERR2230154.contigs.RAST.CDS.814) or ERR2230154.contigs.RAST.CDS.1202 or ERR2230154.contigs.RAST.CDS.2630 or ERR2230154.contigs.RAST.CDS.843

17. Hydrolysis of Glycyl-L-tyrosine, EC 3.4.11.23
   Glycyl-L-tyrosine + H2O <-> Glycine + L-tyrosine  (cytosol)
   Genes: (ERR2230154.contigs.RAST.CDS.814 or ERR2230154.contigs.RAST.CDS.1883) or ERR2230154.contigs.RAST.CDS.1202 or ERR2230154.contigs.RAST.CDS.2630 or ERR2230154.contigs.RAST.CDS.843

18. Gly-Cys aminopeptidase
   Gly-Cys + H2O -> L-cysteine + Glycine  (cytosol)
   Genes: (ERR2230154.contigs.RAST.CDS.1883 or ERR2230154.contigs.RAST.CDS.814) or ERR2230154.contigs.RAST.CDS.1202 or ERR2230154.contigs.RAST.CDS.2630 or ERR2230154.contigs.RAST.CDS.843

Subsystem: Peptide metabolism